PstKB (ampinzonv/PstKB): genome-scale metabolic model of an organism or community that the file does not name
File PstKB.mat in the GitHub repository ampinzonv/PstKB.

The model has 1085 reactions, 1137 metabolites and 62 genes. Metabolites by compartment: d0 347, cytosol 323, m0 168, compartment x0 118, r0 62, n0 54, v0 24, extracellular space 15, g0 13, compartment w0 12, j0 1.
The model file names no subsystems; reactions are grouped by the subsystem or pathway that their identifiers have in BiGG, VMH, KEGG or MetaCyc, so a group may be only a fragment of its pathway.

Subsystems (reactions, genes):
- Transport: 248, 3
- Pyrimidine metabolism: 59, 7
- Purine metabolism: 46, 5
- Glycolysis / Gluconeogenesis: 43, 2
- Reactions with no subsystem: 39, 2
- Phenylpropanoid biosynthesis: 32, 1
- Fatty acid biosynthesis: 25, 3
- Glycine, serine and threonine metabolism: 24, 4
- Terpenoid backbone biosynthesis: 24, 1
- Arginine and proline metabolism: 23, 2
- Alanine, aspartate and glutamate metabolism: 21, 3
- Ubiquinone and other terpenoid-quinone biosynthesis: 21, 3
- Nicotinate and nicotinamide metabolism: 20, 0
- Cysteine and methionine metabolism: 19, 6
- Phenylalanine, tyrosine and tryptophan biosynthesis: 19, 0
- Pentose phosphate pathway: 17, 1
- Exchange and demand reactions: 17, 0
- Citrate cycle (TCA cycle): 16, 0
- Glyoxylate and dicarboxylate metabolism: 15, 0
- Riboflavin metabolism: 15, 0
- Vitamin B6 metabolism: 14, 0
- One carbon pool by folate: 14, 1
- Folate biosynthesis: 14, 1
- superpathway of fatty acid biosynthesis II (plant): 12, 0
- Thiamine metabolism: 11, 1
- Starch and sucrose metabolism: 10, 0
- Histidine metabolism: 10, 1
- Pantothenate and CoA biosynthesis: 9, 0
- long-chain fatty acid activation: 9, 0
- Valine, leucine and isoleucine degradation: 9, 2
- Valine, leucine and isoleucine biosynthesis: 8, 0
- Carbon fixation in photosynthetic organisms: 7, 0
- Glutathione metabolism: 7, 1
- Phenylalanine metabolism: 7, 3
- suberin monomers biosynthesis: 6, 0
- C4 photosynthetic carbon assimilation cycle, NADP-ME type: 6, 0
- Cutin, suberine and wax biosynthesis: 6, 0
- fatty acid elongation -- saturated: 6, 0
- (aminomethyl)phosphonate degradation: 5, 0
- Pyruvate metabolism: 5, 2
- Lysine biosynthesis: 5, 0
- oleate biosynthesis I (plants): 5, 0
- oxygenic photosynthesis: 5, 0
- Pentose and glucuronate interconversions: 4, 1
- Sulfur metabolism: 4, 0
- Flavonoid biosynthesis: 4, 1
- C4 photosynthetic carbon assimilation cycle, NAD-ME type: 4, 0
- ubiquinol-9 biosynthesis (prokaryotic): 4, 0
- superpathway of branched chain amino acid biosynthesis: 4, 0
- NAD/NADH phosphorylation and dephosphorylation: 3, 0
- Nitrogen metabolism: 3, 0
- pyruvate fermentation to acetate and lactate I: 3, 0
- Cyanoamino acid metabolism: 3, 0
- Biotin metabolism: 3, 1
- ophiobolin F biosynthesis: 3, 0
- octane oxidation: 3, 0
- fatty acid salvage: 3, 0
- heterolactic fermentation: 3, 0
- phytyl diphosphate biosynthesis: 3, 0
- cis-vaccenate biosynthesis: 3, 0
- L-methionine biosynthesis I: 3, 0
- ubiquinol-9 biosynthesis (eukaryotic): 3, 0
- chlorophyll a biosynthesis II: 3, 0
- monolignol glucosides biosynthesis: 3, 0
- gamma-linolenate biosynthesis II (animals): 3, 0
- thioredoxin pathway: 3, 0
- C4 photosynthetic carbon assimilation cycle, PEPCK type: 3, 0
- itaconate biosynthesis I: 3, 0
- Fatty Acid Degradation: 2, 0
- Glycerophospholipid metabolism: 2, 0
- L-valine degradation I: 2, 0
- Amino sugar and nucleotide sugar metabolism: 2, 1
- L-leucine degradation I: 2, 0
- Galactose metabolism: 2, 1
- Ascorbate and aldarate metabolism: 2, 0
- Fructose and mannose metabolism: 2, 0
- biotin biosynthesis I: 2, 1
- L-isoleucine degradation I: 2, 0
- superpathway of purine nucleotides de novo biosynthesis II: 2, 0
- pyrimidine deoxyribonucleotides de novo biosynthesis III: 2, 0
- L-methionine biosynthesis II (plants): 2, 0
- superpathway of ammonia assimilation (plants): 2, 0
- pyridoxal 5'-phosphate biosynthesis II: 2, 0
- phylloquinol biosynthesis: 2, 0
- cutin biosynthesis: 2, 0
- thiazole biosynthesis III (eukaryotes): 2, 0
- assimilatory sulfate reduction II: 2, 0
- ribose phosphorylation: 2, 2
- sucrose degradation II (sucrose synthase): 2, 0
- pyruvate fermentation to ethanol II: 1, 0
- superpathway of chorismate metabolism: 1, 0
- S-methyl-L-methionine cycle: 1, 1
- Fatty acid elongation: 1, 0
- N-glucosylnicotinate metabolism: 1, 0
- Synthesis and degradation of ketone bodies: 1, 0
- Tyrosine metabolism: 1, 0
- L-lysine biosynthesis I: 1, 0
- beta-Alanine metabolism: 1, 1
- superpathway of cytosolic glycolysis (plants), pyruvate dehydrogenase and TCA cycle: 1, 0
- ATP biosynthesis: 1, 0
- superpathway of histidine, purine, and pyrimidine biosynthesis: 1, 0
- sporopollenin precursors biosynthesis: 1, 0
- Biosynthesis of unsaturated fatty acids: 1, 0
- glycerol-3-phosphate to cytochrome bo oxidase electron transfer: 1, 0
- L-methionine salvage from L-homocysteine: 1, 0
- aerobic respiration I (cytochrome c): 1, 0
- nitrate reduction II (assimilatory): 1, 0
- mannitol degradation II: 1, 0
- mixed acid fermentation: 1, 2
- NADH repair: 1, 0
- NADPH repair (prokaryotes): 1, 0
- plastoquinol-9 biosynthesis I: 1, 0
- UDP-beta-L-arabinose biosynthesis II (from beta-L-arabinose): 1, 1
- luteolin biosynthesis: 1, 1
- pyridine nucleotide cycling (plants): 1, 0
- molybdenum cofactor biosynthesis: 1, 0
- methylerythritol phosphate pathway II: 1, 0
- 5'-deoxyadenosine degradation I: 1, 0

Biomass reaction Plant Leaf (Core) auto biomass: 30 H2O [cytosol] + 0.0003 NAD [cytosol] + 30.027 ATP [cytosol] + 0.00013 NADP [cytosol] + 0.00015 NADH [cytosol] + 0.0001 NADPH [cytosol] + 0.000136 CoA [cytosol] + 0.027 UTP [cytosol] + 0.0001 FAD [cytosol] + 0.0001 FMN [cytosol] + 0.0001 Pyridoxal phosphate [cytosol] + 0.000543 S-Adenosyl-L-methionine [cytosol] + 0.049 L-Methionine [cytosol] + 0.037 L-Malate [cytosol] + 0.13 L-Glutamate [cytosol] + 0.071 L-Glutamine [cytosol] + 0.161 L-Alanine [cytosol] + 0.026 GTP [cytosol] + 0.0757 Oxaloacetate [cytosol] + 0.013 Citrate [cytosol] + 0.098 L-Aspartate [cytosol] + 0.026 CTP [cytosol] + 0.056 L-Asparagine [cytosol] + 0.1 L-Serine [cytosol] + 0.0001 TPP [cytosol] + 0.15 Glycine [cytosol] + 0.074 L-Phenylalanine [cytosol] + 0.039 L-Lactate [cytosol] + 0.049 L-Tyrosine [cytosol] + 0.096 L-Threonine [cytosol] + 0.13 Glycerol-3-phosphate [cytosol] + 0.0001 Tetrahydrofolate [cytosol] + 0.0001 10-Formyltetrahydrofolate [cytosol] + 0.0001 5-10-Methylenetetrahydrofolate [cytosol] + 0.0001 5-Methyltetrahydrofolate [cytosol] + 0.03 dATP [cytosol] + 0.0001 5-10-Methenyltetrahydrofolate [cytosol] + 0.096 L-Proline [cytosol] + 0.086 cis-Aconitate [cytosol] + 0.766 UDP-xylose [cytosol] + 0.55 4-Coumarate [cytosol] + 0.026 dGTP [cytosol] + 0.03 TTP [cytosol] + 0.076 Ferulate [cytosol] + 0.0001 5-Formyltetrahydrofolate [cytosol] + 0.026 dCTP [cytosol] + 0.001 Phosphopantetheine [cytosol] + 0.029 L-Cysteine [cytosol] + 0.307 K+ [cytosol] + 0.024 L-Tryptophan [cytosol] + 0.127 L-Valine [cytosol] + 0.11 L-Arginine [cytosol] + 0.21 Cl- [cytosol] + 0.329 Palmitate [cytosol] + 0.038 L-Histidine [cytosol] + 0.083 L-Isoleucine [cytosol] + 0.172 L-Leucine [cytosol] + 0.096 L-Lysine [cytosol] + 0.011 ocdca [cytosol] + 1.59 ALPHA-D-GLUCOSE [cytosol] + 0.2271 FRUCTOSE [cytosol] + 0.0377 beta-D-Ribofuranose [cytosol] + 0.0001 BIOT [cytosol] + 0.000975 Phytonadiol [d0] + 0.015 Oleate [cytosol] + 0.0001 2,3-dimethoxy-5-methyl-6-[(2E,6E,10E,14E,18E,22E,26E,30E)-3,7,11,15,19,23,27,31,35-nonamethylhexatriaconta-2,6,10,14,18,22,26,30,34-nonaen-1-yl]benzene-1,4-diol [cytosol] + 0.000155 Plastoquinol-9 [cytosol] => 30 Phosphate [cytosol] + 0.218 PPi [cytosol] + 30 H+ [cytosol] + 30 ADP [cytosol] + 0.766 UDP [cytosol] + Biomass [cytosol]

Biomass reaction Plant Leaf auto biomass: 30 H2O [cytosol] + 0.0003 NAD [cytosol] + 30.027 ATP [cytosol] + 0.00013 NADP [cytosol] + 0.00015 NADH [cytosol] + 0.0001 NADPH [cytosol] + 0.000136 CoA [cytosol] + 0.027 UTP [cytosol] + 0.0001 FAD [cytosol] + 0.0001 FMN [cytosol] + 0.0001 Pyridoxal phosphate [cytosol] + 0.000543 S-Adenosyl-L-methionine [cytosol] + 0.049 L-Methionine [cytosol] + 0.037 L-Malate [cytosol] + 0.13 L-Glutamate [cytosol] + 0.071 L-Glutamine [cytosol] + 0.161 L-Alanine [cytosol] + 0.026 GTP [cytosol] + 0.0757 Oxaloacetate [cytosol] + 0.013 Citrate [cytosol] + 0.098 L-Aspartate [cytosol] + 0.026 CTP [cytosol] + 0.056 L-Asparagine [cytosol] + 0.1 L-Serine [cytosol] + 0.0001 TPP [cytosol] + 0.15 Glycine [cytosol] + 0.074 L-Phenylalanine [cytosol] + 0.039 L-Lactate [cytosol] + 0.049 L-Tyrosine [cytosol] + 0.096 L-Threonine [cytosol] + 0.13 Glycerol-3-phosphate [cytosol] + 0.0001 Tetrahydrofolate [cytosol] + 0.0001 10-Formyltetrahydrofolate [cytosol] + 0.0001 5-10-Methylenetetrahydrofolate [cytosol] + 0.0001 5-Methyltetrahydrofolate [cytosol] + 0.03 dATP [cytosol] + 0.0001 5-10-Methenyltetrahydrofolate [cytosol] + 0.096 L-Proline [cytosol] + 0.086 cis-Aconitate [cytosol] + 0.766 UDP-xylose [cytosol] + 0.55 4-Coumarate [cytosol] + 0.026 dGTP [cytosol] + 0.03 TTP [cytosol] + 0.076 Ferulate [cytosol] + 0.0001 5-Formyltetrahydrofolate [cytosol] + 0.026 dCTP [cytosol] + 0.001 Phosphopantetheine [cytosol] + 0.029 L-Cysteine [cytosol] + 0.307 K+ [cytosol] + 0.024 L-Tryptophan [cytosol] + 0.127 L-Valine [cytosol] + 0.11 L-Arginine [cytosol] + 0.21 Cl- [cytosol] + 0.329 Palmitate [cytosol] + 0.038 L-Histidine [cytosol] + 0.083 L-Isoleucine [cytosol] + 0.172 L-Leucine [cytosol] + 0.096 L-Lysine [cytosol] + 0.011 ocdca [cytosol] + 1.59 ALPHA-D-GLUCOSE [cytosol] + 0.2271 FRUCTOSE [cytosol] + 0.0377 beta-D-Ribofuranose [cytosol] + 0.0001 BIOT [cytosol] + 0.000975 Phytonadiol [d0] + 0.015 Oleate [cytosol] + 0.0001 2,3-dimethoxy-5-methyl-6-[(2E,6E,10E,14E,18E,22E,26E,30E)-3,7,11,15,19,23,27,31,35-nonamethylhexatriaconta-2,6,10,14,18,22,26,30,34-nonaen-1-yl]benzene-1,4-diol [cytosol] + 0.000155 Plastoquinol-9 [cytosol] + 0.0026 beta-Carotene [cytosol] + 0.00033 Vitamin E [cytosol] + 0.0066 L-Ascorbate [cytosol] => 30 Phosphate [cytosol] + 0.218 PPi [cytosol] + 30 H+ [cytosol] + 30 ADP [cytosol] + 0.766 UDP [cytosol] + Biomass [cytosol]